Path2Models BMID000000140377: Reactions with no subsystem (part 1 of 4)
Organism: Sulfurospirillum deleyianum (strain ATCC 51133 / DSM 6946 / 5175)
469 reactions and 308 genes.

- H2O + cystathionine <-> homocysteine zwitterion + NH4(+) + pyruvate in the intracellular. Cystathionine L-homocysteine-lyase (deaminating) (EC 4.4.1.8), encoded by Sdel_1447. KEGG R01285.
- H(+) + 2 L-methionine zwitterion <-> S-methyl-L-methionine zwitterion + homocysteine zwitterion in the intracellular. MNXR2930_i (EC 2.1.1.10), encoded by MetaCyc_GHVA_1260_MONOMER.
- a [glycine-cleavage complex H protein] N6-aminomethyldihydrolipoyl-L-lysine + (6S)-5,6,7,8-tetrahydrofolate <-> a [glycine-cleavage complex H protein] N6-dihydrolipoyl-L-lysine + NH4(+) + (6R)-5,10-methylenetetrahydrofolate in the intracellular. MNXR20390_i (EC 2.1.2.10), no gene assigned.
- H(+) + NADH(2-) + a [glycine-cleavage complex H protein] N6-lipoyl-L-lysine <-> a [glycine-cleavage complex H protein] N6-dihydrolipoyl-L-lysine + NAD(+) in the intracellular. MNXR23378_i (EC 1.8.1.4), no gene assigned.
- H2O + prop-2-ynal + NAD(+) <-> 2 H(+) + NADH(2-) + propynoate in the intracellular. 2-Propyn-1-al:NAD+ oxidoreductase (EC 1.2.1.3), encoded by Sdel_0312. KEGG R02940.
- CoA + 2-oxoglutarate + NAD(+) <-> NADH(2-) + CO(2) + succinyl-CoA(5-) in the intracellular. 2-Oxoglutarate dehydrogenase complex (EC 1.2.1.52, 1.2.4.2, 1.8.1.4, 2.3.1.61), encoded by Sdel_1081 or Sdel_1082 or Sdel_1083 or Sdel_1084. KEGG R08549.
- 2 H(+) + 2-oxoglutarate + Enzyme N6-(lipoyl)lysine <-> CO(2) + [Dihydrolipoyllysine-residue succinyltransferase] S-succinyldihydrolipoyllysine in the intracellular. 2-oxoglutarate:[dihydrolipoyllysine-residue succinyltransferase]-lipoyllysine 2-oxidoreductase (decarboxylating, acceptor-succinylating) (EC 1.2.4.2), encoded by Sdel_1081 or Sdel_1082 or Sdel_1083 or Sdel_1084. KEGG R01700.
- H(+) + formate <-> CO(2) + H2 in the intracellular. R09094, encoded by Sdel_0039 or Sdel_0805 or Sdel_0806 or Sdel_0807 or Sdel_0808 or Sdel_2072 or Sdel_2074 or MetaCyc_GHVA_1910_MONOMER. KEGG R09094.
- NAD(+) + (2R,3S)-3-isopropylmalate(2-) <-> NADH(2-) + CO(2) + 4-methyl-2-oxopentanoate in the intracellular. RXN-13158.c (EC 1.1.1.85), encoded by Sdel_1516 or MetaCyc_GHVA_1547_MONOMER. KEGG R10052.
- 2 H(+) + 2-Methyl-4-amino-5-hydroxymethylpyrimidine diphosphate + 2-(2-carboxy-4-methylthiazol-5-yl)ethyl phosphate <-> diphosphate(3-) + CO(2) + thiamine(1+) monophosphate(2-) in the intracellular. MNXR62640_i (EC 2.5.1.3), encoded by MetaCyc_GHVA_845_MONOMER.
- CoA + pyruvate + NAD(+) <-> NADH(2-) + CO(2) + acetyl-CoA(4-) in the intracellular. pyruvate:NAD+ 2-oxidoreductase (CoA-acetylating) (EC 1.2.1.-, 1.2.1.51, 1.2.4.1, 1.8.1.4, 2.3.1.12), no gene assigned. KEGG R00209.
- acetyl-CoA(4-) + Carboxybiotin-carboxyl-carrier protein <-> malonyl-CoA(5-) + Holo-[carboxylase] in the intracellular. Acetyl-CoA:carbon-dioxide ligase (ADP-forming) (EC 6.4.1.2), encoded by Sdel_0532 or Sdel_1834 or Sdel_2198 or Sdel_2199. KEGG R04386.
- ATP + bicarbonate + Holo-[carboxylase] <-> Carboxybiotin-carboxyl-carrier protein + ADP + phosphate in the intracellular. biotin-carboxyl-carrier-protein:carbon-dioxide ligase (ADP-forming) (EC 6.3.4.14), encoded by Sdel_2198 or Sdel_0532 or Sdel_1834 or Sdel_2199. KEGG R04385.
- 5,6,7,8-tetrahydrosarcinapterin + acetyl-CoA(4-) <-> 5-methyltetrahydrosarcinapterin(4-) + CoA + carbon monoxide(1+) in the intracellular. Tetrahydrosarcinapterin + Acetyl-CoA <=> 5-Methyl-H4SPT + CoA + CO (EC 2.3.1.-), encoded by Sdel_1198. KEGG R10219.
- CoA + acetoacetyl-CoA <-> 2 acetyl-CoA(4-) in the intracellular. MNXR61851_i (EC 2.3.1.9), no gene assigned.
- CoA + a [methyl-Co(III) corrinoid Fe-S protein] + carbon monoxide <-> acetyl-CoA(4-) + a [Co(I) corrinoid Fe-S protein] in the intracellular. MNXR61853_i (EC 2.3.1.169), no gene assigned.
- 5-methyltetrahydrofolate(2-) + a [Co(I) corrinoid Fe-S protein] <-> (6S)-5,6,7,8-tetrahydrofolate + a [methyl-Co(III) corrinoid Fe-S protein] in the intracellular. MNXR20546_i (EC 2.1.1.258), no gene assigned.
- (6S)-5,6,7,8-tetrahydrofolate + N-formylmethionyl-tRNA(fMet) <-> 10-formyltetrahydrofolate(2-) + L-methionyl-tRNA(fMet) in the intracellular. MNXR62026_i (EC 2.1.2.9), encoded by MetaCyc_GHVA_527_MONOMER.
- H(+) + CoA + H2O + N-acetylglutaminylglutamine <-> acetyl-CoA(4-) + 2 L-glutamine zwitterion in the intracellular. MNXR63000_i, no gene assigned.
- H(+) + ADP + phosphate + malonyl-CoA <-> acetyl-CoA(4-) + ATP + bicarbonate in the intracellular. MNXR61852_i (EC 6.4.1.2), encoded by MetaCyc_GHVA_2248_MONOMER or MetaCyc_GHVA_2249_MONOMER or MetaCyc_GHVA_1877_MONOMER.
- 2 H(+) + carbamoyl phosphate(2-) + 2 ADP + phosphate <-> NH4(+) + 2 ATP + bicarbonate in the intracellular. R07641 (EC 6.3.4.16, 6.3.5.5), encoded by MetaCyc_GHVA_196_MONOMER or MetaCyc_GHVA_1891_MONOMER or MetaCyc_GHVA_1967_MONOMER. KEGG R07641.
- oxaloacetate + phosphate <-> bicarbonate + phosphoenolpyruvate in the intracellular. MNXR6776_i (EC 4.1.1.31), no gene assigned.
- H(+) + a carboxylated-biotinylated [BCCP dimer] + ADP + phosphate <-> ATP + bicarbonate + a biotinylated [BCCP dimer] in the intracellular. MNXR20175_i (EC 6.3.4.14), encoded by MetaCyc_GHVA_2248_MONOMER.
- 2 a biotinylated [BCCP monomer] <-> a biotinylated [BCCP dimer] in the intracellular. MNXR22800_i, no gene assigned.
- a biotinylated [BCCP dimer] + malonyl-CoA <-> a carboxylated-biotinylated [BCCP dimer] + acetyl-CoA(4-) in the intracellular. MNXR63875_i (EC 6.4.1.2), encoded by MetaCyc_GHVA_1877_MONOMER.
- CoA + CO(2) + an acetoacetyl-[acp] <-> acetyl-CoA(4-) + a malonyl-[acp] in the intracellular. MNXR19386_i (EC 2.3.1.180), encoded by MetaCyc_GHVA_1878_MONOMER or MetaCyc_GHVA_2163_MONOMER.
- a cis-Δ3-decenoyl-[acp] + a malonyl-[acp] <-> a 3-oxo-cis-Δ5-dodecenoyl-[acp] + CO(2) + holo-[acyl-carrier protein] in the intracellular. MNXR37931_i, encoded by MetaCyc_GHVA_1878_MONOMER.
- H(+) + a 3-oxo-cis-Δ5-dodecenoyl-[acp] + NADPH <-> a 3R-hydroxy cis Δ5-dodecenoyl-[acp] + NADP(+) in the intracellular. MNXR24130_i (EC 1.1.1.100), encoded by MetaCyc_GHVA_1880_MONOMER.
- a trans-Δ3-cis-Δ5-dodecenoyl-[acp] + H2O <-> a 3R-hydroxy cis Δ5-dodecenoyl-[acp] in the intracellular. MNXR24131_i (EC 4.2.1.59), no gene assigned.
- glycolaldehyde + H(+) + NADPH <-> ethylene glycol + NADP(+) in the intracellular. RXN-14023, encoded by MetaCyc_GHVA_319_MONOMER.
- H(+) + H(+) + apo-4'-lycopenoate + NADPH <-> apo-4'-lycopenal + H2O + NADP(+) in the intracellular. MNXR62516_i (EC 1.2.1.-), encoded by MetaCyc_GHVA_319_MONOMER.
- H2O + aldehyde + NADP(+) <-> 2 H(+) + NADPH + fatty acid anion in the intracellular. aldehyde:NADP+ oxidoreductase (EC 1.2.1.4, 1.2.1.5), encoded by MetaCyc_GHVA_319_MONOMER. KEGG R00634.
- H(+) + fatty acid anion + phosphate <-> acyl monophosphate + H2O in the intracellular. Acyl phosphate phosphohydrolase (EC 3.6.1.7), encoded by MetaCyc_GHVA_1076_MONOMER. KEGG R00539.
- 3 H(+) + 2 reduced ferredoxin + fatty acid anion <-> 2 oxidized ferredoxin + H2O + aldehyde in the intracellular. aldehyde:ferredoxin oxidoreductase (EC 1.2.7.5), encoded by MetaCyc_GHVA_1741_MONOMER. KEGG R07158.
- H(+) + CO(2) + reduced ferredoxin <-> oxidized ferredoxin + H2O + carbon monoxide in the intracellular. MNXR57132_i (EC 1.2.7.4), no gene assigned.
- 3 H(+) + 5'-deoxyadenosine + formate + L-methionine zwitterion + 4-amino-2-methyl-5-phosphonatomethylpyrimidine(2-) + carbon monoxide <-> S-adenosyl-L-methionine + 5-amino-1-(5-phosphonato-D-ribosyl)imidazol-3-ium in the intracellular. MNXR57577_i (EC 4.1.99.17), encoded by MetaCyc_GHVA_571_MONOMER.
- H(+) + S-adenosyl-L-homocysteine + menaquinol-8 <-> S-adenosyl-L-methionine + 2-demethylmenaquinol-8 in the intracellular. MNXR710_i (EC 2.1.1.163), encoded by MetaCyc_GHVA_287_MONOMER.
- H(+) + biotin + 2 5'-deoxyadenosine + 2 L-methionine zwitterion + an unsulfurated sulfur acceptor <-> dethiobiotin(1-) + 2 S-adenosyl-L-methionine + S-sulfanyl-[acceptor] in the intracellular. MNXR49040_i (EC 2.8.1.6), encoded by MetaCyc_GHVA_2281_MONOMER.
- an L-cysteine desulfurase + S-sulfanyl-[acceptor] <-> an [L-cysteine desulfurase]-S-sulfanyl-L-cysteine + a sulfur acceptor in the intracellular. MNXR49618_i, encoded by MetaCyc_GHVA_2199_MONOMER.
- AMP + an L-cysteine desulfurase + a thiocarboxy-adenylated-[ThiS-Protein] <-> an [L-cysteine desulfurase]-S-sulfanyl-L-cysteine + a carboxy-adenylated-[ThiS sulfur-carrier protein] in the intracellular. MNXR22265_i, no gene assigned.
- L-cysteine zwitterion + an L-cysteine desulfurase <-> L-alanine zwitterion + an [L-cysteine desulfurase]-S-sulfanyl-L-cysteine in the intracellular. MNXR24160_i (EC 2.8.1.7), encoded by MetaCyc_GHVA_2199_MONOMER.
- H(+) + L-cysteine zwitterion + a sulfur acceptor <-> L-alanine zwitterion + S-sulfanyl-[acceptor] in the intracellular. MNXR62633_i (EC 2.8.1.7), encoded by MetaCyc_GHVA_2199_MONOMER.
- L-cysteine zwitterion + a [ThiI sulfur-carrier protein]-L-cysteine <-> a [ThiI sulfur-carrier protein]-S-sulfanylcysteine + L-alanine zwitterion in the intracellular. MNXR49832_i (EC 2.8.1.7), encoded by MetaCyc_GHVA_2199_MONOMER.
- a ThiI sulfur-carrier protein + AMP + a thiocarboxy-adenylated-[ThiS-Protein] <-> a [ThiI sulfur-carrier protein]-S-sulfanylcysteine + a carboxy-adenylated-[ThiS sulfur-carrier protein] in the intracellular. MNXR24016_i, no gene assigned.
- diphosphate(3-) + a carboxy-adenylated-[ThiS sulfur-carrier protein] <-> a ThiS sulfur-carrier protein + ATP in the intracellular. MNXR24017_i (EC 2.7.7.73), no gene assigned.
- 2-iminoacetate + 1-deoxy-D-xylulose 5-phosphate(2-) + a thiocarboxy-adenylated-[ThiS-Protein] <-> a ThiS sulfur-carrier protein + 2 H2O + (R,Z)- 2-(2-carboxy-4-methylthiazol-5(2H)-ylidene)ethyl phosphate in the intracellular. MNXR24802_i (EC 2.8.1.10), no gene assigned.
- 2 H(+) + 2-Methyl-4-amino-5-hydroxymethylpyrimidine diphosphate + (R,Z)- 2-(2-carboxy-4-methylthiazol-5(2H)-ylidene)ethyl phosphate <-> diphosphate(3-) + CO(2) + thiamine(1+) monophosphate(2-) in the intracellular. MNXR62641_i (EC 2.5.1.3), encoded by MetaCyc_GHVA_845_MONOMER.
- 2 H(+) + L-2-amino-3-oxobutanoate <-> ammonioacetone + CO(2) in the intracellular. R03758 (EC 1.1.1.103), no gene assigned. KEGG R03758.
- glycine + a [glycine-cleavage complex H protein] N6-lipoyl-L-lysine <-> a [glycine-cleavage complex H protein] N6-aminomethyldihydrolipoyl-L-lysine + CO(2) in the intracellular. MNXR20389_i (EC 1.4.4.2), no gene assigned.
- CO(2) + NH4(+) + an L-amino acid <-> N-carbamoyl-L-amino acid + H2O in the intracellular. N-carbamoyl-L-amino acid amidohydrolase (EC 3.5.1.87), encoded by MetaCyc_GHVA_770_MONOMER. KEGG R05782.
- H(+) + glycine + succinyl-CoA <-> CoA + CO(2) + 5-aminolevulinate in the intracellular. MNXR61836_i (EC 2.3.1.37), encoded by MetaCyc_GHVA_1695_MONOMER.
- NADH(2-) + 3-ammonio-2-oxopropyl phosphate(1-) + CO(2) <-> 4-(phosphonooxy)-L-threonine + NAD(+) in the intracellular. 4-(phosphonooxy)threonine:NAD oxidoreductase (EC 1.1.1.262), encoded by MetaCyc_GHVA_1334_MONOMER. KEGG R05837.
- H2O + octanal + NAD(+) <-> 2 H(+) + NADH(2-) + octanoate in the intracellular. MNXR20704_i (EC 1.2.1.3), encoded by MetaCyc_GHVA_319_MONOMER.
- 5 H(+) + NADH(2-) + L-glutamine residue <-> 4 H(+) + an ubiquinol + NAD(+) in the intracellular. MNXR62045_i (EC 1.6.5.3), encoded by MetaCyc_GHVA_145_MONOMER or MetaCyc_GHVA_154_MONOMER or MetaCyc_GHVA_155_MONOMER or MetaCyc_GHVA_156_MONOMER or MetaCyc_GHVA_157_MONOMER or MetaCyc_GHVA_158_MONOMER or MetaCyc_GHVA_1224_MONOMER or MetaCyc_GHVA_1226_MONOMER or MetaCyc_GHVA_1908_MONOMER or MetaCyc_GHVA_1910_MONOMER or MetaCyc_GHVA_1912_MONOMER.
- H(+) + NADH(2-) + L-glutamine residue <-> an ubiquinol + NAD(+) in the intracellular. MNXR63912_i (EC 1.6.5.3, 1.6.5.9), encoded by MetaCyc_GHVA_145_MONOMER or MetaCyc_GHVA_154_MONOMER.
- 2 a reduced c-type cytochrome + L-glutamine residue <-> an ubiquinol + 2 ferricytochrome c in the intracellular. MNXR61449_i (EC 1.10.2.2), encoded by MetaCyc_GHVA_764_MONOMER or MetaCyc_GHVA_1874_MONOMER.
- (S)-dihydroorotate + L-glutamine residue <-> an ubiquinol + orotate in the intracellular. MNXR63948_i (EC 1.3.5.2, 1.3.99.11), encoded by MetaCyc_GHVA_1085_MONOMER.
- 4 H(+) + 2 H2O + 2 L-glutamine residue <-> 4 H(+) + 2 an ubiquinol + dioxygen in the intracellular. MNXR63906_i (EC 1.10.3.-), encoded by MetaCyc_GHVA_1776_MONOMER or MetaCyc_GHVA_1777_MONOMER.
- 5 H(+) + 2 H2O + 2 L-glutamine residue <-> 5 H(+) + 2 an ubiquinol + dioxygen in the intracellular. MNXR62587_i (EC 1.10.3.10, 1.10.3.11), encoded by MetaCyc_GHVA_1776_MONOMER or MetaCyc_GHVA_1777_MONOMER.
- nitrite + H2O + L-glutamine residue <-> an ubiquinol + nitrate in the intracellular. MNXR63940_i (EC 1.7.99.4), encoded by MetaCyc_GHVA_276_MONOMER.
- succinate(2-) + L-glutamine residue <-> an ubiquinol + fumarate(2-) in the intracellular. MNXR64189_i (EC 1.3.5.1), encoded by MetaCyc_GHVA_410_MONOMER.
- AH2 + fumarate(2-) <-> succinate(2-) + an oxidized electron acceptor in the intracellular. succinate:acceptor oxidoreductase (EC 1.3.99.1), encoded by Sdel_0394 or Sdel_0395 or Sdel_0396 or MetaCyc_GHVA_410_MONOMER or MetaCyc_GHVA_409_MONOMER. KEGG R00412.
- pyruvate + AH2 <-> (R)-lactate + an oxidized electron acceptor in the intracellular. (R)-2-hydroxy-acid:acceptor 2-oxidoreductase (EC 1.1.99.6), encoded by MetaCyc_GHVA_98_MONOMER or MetaCyc_GHVA_1231_MONOMER. KEGG R00297.
- AH2 <-> an oxidized electron acceptor + H2 in the intracellular. hydrogen:(acceptor) oxidoreductase (EC 1.12.1.2, 1.12.2.1, 1.12.99.6), encoded by MetaCyc_GHVA_1133_MONOMER. KEGG R07182.
- 2 H(+) + 2-iminoacetate + 5'-deoxyadenosine + L-methionine zwitterion + 4-methylphenol + an oxidized electron acceptor <-> S-adenosyl-L-methionine + AH2 + L-tyrosine zwitterion in the intracellular. MNXR57578_i (EC 4.1.99.19), no gene assigned.
- H2O + hydroxylamine + an oxidized electron acceptor <-> NH4(+) + AH2 + dioxygen in the intracellular. ammonia monooxygenase (EC 1.14.99.39), no gene assigned. KEGG R09519.
- H2O + 3-demethylubiquinol-8 + an oxidized electron acceptor <-> 5-methoxy-2-methyl-3-octaprenylhydroquinone + AH2 + dioxygen in the intracellular. MNXR62055_i (EC 1.14.-.-), no gene assigned.
- H(+) + 5-methoxy-2-methyl-3-octaprenylhydroquinone + S-adenosyl-L-homocysteine <-> S-adenosyl-L-methionine + 6-methoxy-2-octaprenylhydroquinone in the intracellular. MNXR36762_i (EC 2.1.1.201), encoded by MetaCyc_GHVA_287_MONOMER.
- H2O + NADP(+) + 6-methoxy-2-octaprenylhydroquinone <-> H(+) + 2-methoxy-6-(all-trans-octaprenyl)phenol + dioxygen + NADPH in the intracellular. MNXR36761_i (EC 1.14.13.-), no gene assigned.
- H(+) + 2-iminoacetate + hydrogen peroxide <-> glycine + dioxygen in the intracellular. MNXR22261_i (EC 1.4.3.19), no gene assigned.
- 2 H2O + 4 ferricytochrome c <-> 4 a reduced c-type cytochrome + dioxygen in the intracellular. MNXR61914_i (EC 1.9.3.1), encoded by MetaCyc_GHVA_1960_MONOMER or MetaCyc_GHVA_1961_MONOMER or MetaCyc_GHVA_1962_MONOMER or MetaCyc_GHVA_1963_MONOMER.
- 7 H(+) + nitrite + 6 a reduced c-type cytochrome <-> NH4(+) + 2 H2O + 6 ferricytochrome c in the intracellular. MNXR61471_i (EC 1.7.2.2), encoded by MetaCyc_GHVA_731_MONOMER.
- H2O + 2 ferricytochrome c + hydroxylamine <-> 5 H(+) + nitrite + 2 a reduced c-type cytochrome in the intracellular. MNXR61976_i (EC 1.7.2.-), no gene assigned.
- a reduced c-type cytochrome + an oxidized cytochrome c554 <-> a reduced cytochrome c554 + ferricytochrome c in the intracellular. MNXR63084_i, no gene assigned.
- 2 H2O + 2 ferricytochrome c <-> 2 a reduced c-type cytochrome + hydrogen peroxide in the intracellular. MNXR61915_i (EC 1.11.1.5), encoded by MetaCyc_GHVA_433_MONOMER.
- 2 H(+) + 2 a reduced c-type cytochrome + pyruvate <-> 2 ferricytochrome c + (R)-lactate in the intracellular. MNXR61920_i (EC 1.1.2.4), encoded by MetaCyc_GHVA_333_MONOMER or MetaCyc_GHVA_1623_MONOMER.
- nitrite + ferricytochrome <-> nitrate + ferrocytochrome in the intracellular. MNXR62049_i (EC 1.9.6.1), no gene assigned.
- 7 H(+) + nitrite + 6 a reduced cytochrome c552 <-> 6 an oxidized cytochrome c552 + NH4(+) + 2 H2O in the intracellular. MNXR24220_i (EC 1.7.2.2), encoded by MetaCyc_GHVA_731_MONOMER.
- 4 H(+) + H2O + 4 porphobilinogen(1-) <-> 4 H(+) + 4 NH4(+) + hydroxymethylbilane in the intracellular. MNXR37222_i (EC 2.5.1.61), encoded by MetaCyc_GHVA_1353_MONOMER.
- H2O + uroporphyrinogen III(8-) <-> hydroxymethylbilane in the intracellular. MNXR32575_i (EC 4.2.1.75), encoded by MetaCyc_GHVA_617_MONOMER.
- 3 H(+) + NH4(+) + 2 reduced ferredoxin + 2-oxoglutarate <-> 2 oxidized ferredoxin + H2O + L-glutamate in the intracellular. L-glutamate:ferredoxin oxidoreductase (deaminating) (EC 1.4.7.1), encoded by MetaCyc_GHVA_551_MONOMER or MetaCyc_GHVA_550_MONOMER. KEGG R10086.
- CO(2) + 2 reduced ferredoxin + succinyl-CoA <-> CoA + 2 oxidized ferredoxin + 2-oxoglutarate in the intracellular. MNXR61480_i (EC 1.2.7.3), no gene assigned.
- H(+) + 2-oxoglutarate + an aminated amine donor <-> L-glutamate + a deaminated amine donor in the intracellular. MNXR62712_i (EC 2.6.1.-), no gene assigned.
- 2-oxoglutarate + L-lysinium(1+) <-> allysine zwitterion + L-glutamate in the intracellular. L-Lysine:2-oxoglutarate 6-aminotransferase (EC 2.6.1.36), encoded by MetaCyc_GHVA_900_MONOMER. KEGG R00457.
- L-glutamate + N-acetylglutaminylglutamine amide <-> L-glutamine zwitterion + N-acetylglutaminylglutamine in the intracellular. MNXR63001_i, encoded by MetaCyc_GHVA_1723_MONOMER.
- 1-ammonio-1-deoxy-scyllo-inositol + 2-oxoglutaramate <-> L-glutamine zwitterion + 2D-2,3,5/4,6-pentahydroxycyclohexanone in the intracellular. MNXR36807_i (EC 2.6.1.50), encoded by MetaCyc_GHVA_1824_MONOMER.
- 2 H2O + 2 ATP + 2 L-glutamine zwitterion + cobyrinate <-> 3 H(+) + 2 ADP + 2 L-glutamate + 2 phosphate + cob(II)yrinic acid a,c diamide(4-) in the intracellular. MNXR63614_i (EC 6.3.5.11), encoded by MetaCyc_GHVA_201_MONOMER or MetaCyc_GHVA_202_MONOMER or MetaCyc_GHVA_301_MONOMER or MetaCyc_GHVA_529_MONOMER.
- a 5,10-methylene-tetrahydrofolate + ATP + L-glutamate <-> a 5,10-methylene-tetrahydrofolate + ADP + phosphate in the intracellular. MNXR37935_i (EC 6.3.2.17), encoded by MetaCyc_GHVA_1647_MONOMER.
- ATP + an N10-formyl-tetrahydrofolate + L-glutamate <-> ADP + an N10-formyl-tetrahydrofolate + phosphate in the intracellular. MNXR37110_i (EC 6.3.2.17), encoded by MetaCyc_GHVA_1647_MONOMER.
- a tetrahydrofolate-glutamate + ATP + L-glutamate <-> a tetrahydrofolate-glutamate + ADP + phosphate in the intracellular. MNXR37108_i (EC 6.3.2.17), encoded by MetaCyc_GHVA_1647_MONOMER.
- D-threo-isocitrate(3-) + NADP(+) <-> CO(2) + 2-oxoglutarate + NADPH in the intracellular. MNXR3069_i (EC 1.1.1.42), encoded by MetaCyc_GHVA_1118_MONOMER.
- 2 H(+) + a [2-oxoglutarate dehydrogenase E2 protein] N6-lipoyl-L-lysine + 2-oxoglutarate <-> a [2-oxoglutarate dehydrogenase E2 protein] N6-S-succinyldihydrolipoyl-L-lysine + CO(2) in the intracellular. MNXR19607_i (EC 1.2.4.2), no gene assigned.
- H(+) + a [2-oxoglutarate dehydrogenase E2 protein] N6-dihydrolipoyl-L-lysine + succinyl-CoA <-> CoA + a [2-oxoglutarate dehydrogenase E2 protein] N6-S-succinyldihydrolipoyl-L-lysine in the intracellular. MNXR63852_i (EC 2.3.1.61), no gene assigned.
- 2 H(+) + urea-1-carboxylate + ADP + phosphate <-> urea + CO(2) + H2O + ATP in the intracellular. MNXR11510_i (EC 6.3.4.6), no gene assigned.
- CO(2) + a 3-oxo-myristoyl-[acp] + holo-[acyl-carrier protein] <-> a dodecanoyl-[acp] + a malonyl-[acp] in the intracellular. MNXR37884_i (EC 2.3.1.41), encoded by MetaCyc_GHVA_236_MONOMER.
- CO(2) + a 3-oxo-octanoyl-[acp] + holo-[acyl-carrier protein] <-> a malonyl-[acp] + a hexanoyl-[acp] in the intracellular. MNXR37881_i (EC 2.3.1.41), encoded by MetaCyc_GHVA_236_MONOMER.
- CoA + CO(2) + a 3-oxo-behenoyl-[acp] <-> icosanoyl-CoA(4-) + a malonyl-[acp] in the intracellular. MNXR24531_i (EC 2.3.1.41), encoded by MetaCyc_GHVA_1878_MONOMER or MetaCyc_GHVA_2155_MONOMER or MetaCyc_GHVA_2168_MONOMER or MetaCyc_GHVA_236_MONOMER.
- CO(2) + a 3-oxo-decanoyl-[acp] + holo-[acyl-carrier protein] <-> an octanoyl-[acp] + a malonyl-[acp] in the intracellular. MNXR37882_i (EC 2.3.1.41), encoded by MetaCyc_GHVA_236_MONOMER.
- H(+) + NADH(2-) + a trans oct-2-enoyl-[acp] <-> an octanoyl-[acp] + NAD(+) in the intracellular. MNXR23950_i (EC 1.3.1.9), no gene assigned.
- H(+) + an octanoyl-[acp] + malonyl-CoA <-> CoA + CO(2) + a 3-oxo-decanoyl-[acp] in the intracellular. MNXR63794_i (EC 2.3.1.41), encoded by MetaCyc_GHVA_2155_MONOMER or MetaCyc_GHVA_2168_MONOMER or MetaCyc_GHVA_236_MONOMER.
- H(+) + NADPH + a 3-oxo-decanoyl-[acp] <-> NADP(+) + an (R)-3-hydroxydecanoyl-[acp] in the intracellular. MNXR23871_i (EC 1.1.1.100), encoded by MetaCyc_GHVA_1880_MONOMER.
- H2O + a trans-Δ2-decenoyl-[acp] <-> an (R)-3-hydroxydecanoyl-[acp] in the intracellular. MNXR20342_i (EC 4.2.1.59), no gene assigned.
- H(+) + a cis,cis-delta11,23-3-oxo-C42:2-[acp] + NADPH <-> a cis,cis-delta11,23-3-hydroxyC42:2-[acp] + NADP(+) in the intracellular. MNXR64075_i (EC 1.1.1.100), encoded by MetaCyc_GHVA_1880_MONOMER.
- H(+) + NADPH + a 3-oxo-dodecanoyl-[acp] <-> a (R)-3-hydroxydodecanoyl-[acp] + NADP(+) in the intracellular. MNXR23874_i (EC 1.1.1.100), encoded by MetaCyc_GHVA_1880_MONOMER.
- H2O + a trans dodec-2-enoyl-[acp] <-> a (R)-3-hydroxydodecanoyl-[acp] in the intracellular. MNXR23875_i (EC 4.2.1.59), no gene assigned.
- H(+) + a cis,cis-delta5,17-3-oxo-C36:2-[acp] + NADPH <-> a cis,cis-delta5,17-3-hydroxyC36:2[acp] + NADP(+) in the intracellular. MNXR64058_i (EC 1.1.1.100), encoded by MetaCyc_GHVA_1880_MONOMER.
- H(+) + a cis,cis-delta17,35-3-oxo-C54:2-[acp] + NADPH <-> a cis,cis-delta17,35-3-hydroxyC54:2-[acp] + NADP(+) in the intracellular. MNXR64025_i (EC 1.1.1.100), encoded by MetaCyc_GHVA_1880_MONOMER.
- H(+) + a cis,cis-delta9,21-3-oxo-C40:2-[acp] + NADPH <-> a cis,cis-delta9,21-3-hydroxyC40:2-[acp] + NADP(+) in the intracellular. MNXR64037_i (EC 1.1.1.100), encoded by MetaCyc_GHVA_1880_MONOMER.
- H(+) + NADPH + a 3-oxo-octanoyl-[acp] <-> a (R)-3-hydroxyoctanoyl-[acp] + NADP(+) in the intracellular. MNXR23868_i (EC 1.1.1.100), encoded by MetaCyc_GHVA_1880_MONOMER.
- H2O + a trans oct-2-enoyl-[acp] <-> a (R)-3-hydroxyoctanoyl-[acp] in the intracellular. MNXR20007_i (EC 4.2.1.59), no gene assigned.
- NADPH + a 3-oxo-behenoyl-[acp] <-> NADP(+) + a (R)-3-hydroxybehenoyl-[acp] in the intracellular. MNXR24442_i (EC 1.1.1.100), encoded by MetaCyc_GHVA_1880_MONOMER.
- H2O + a trans-docos-2-enoyl-[acp] <-> a (R)-3-hydroxybehenoyl-[acp] in the intracellular. MNXR24505_i (EC 4.2.1.-), no gene assigned.
- H(+) + a cis,cis-delta13,31-3-oxo-C50:2-[acp] + NADPH <-> a cis,cis-delta13,31-3-hydroxy C50:2-[acp] + NADP(+) in the intracellular. MNXR64011_i (EC 1.1.1.100), encoded by MetaCyc_GHVA_1880_MONOMER.
- H(+) + NADPH + a 3-oxo-myristoyl-[acp] <-> NADP(+) + an (3R)-3-hydroxymyristoyl-[acp] in the intracellular. MNXR23878_i (EC 1.1.1.100), encoded by MetaCyc_GHVA_1880_MONOMER.
- H(+) + UDP-2,3-bis(3-hydroxytetradecanoyl)-D-glucosamine(2-) + holo-[acyl-carrier protein] <-> UDP-3-O-[(3R)-3-hydroxytetradecanoyl]-D-glucosamine(1-) + an (3R)-3-hydroxymyristoyl-[acp] in the intracellular. MNXR38093_i (EC 2.3.1.191), encoded by MetaCyc_GHVA_1325_MONOMER.
- UDP-N-acetyl-alpha-D-glucosamine(2-) + an (3R)-3-hydroxymyristoyl-[acp] <-> UDP-3-O-[(3R)-3-hydroxytetradecanoyl]-N-acetyl-alpha-D-glucosamine + holo-[acyl-carrier protein] in the intracellular. MNXR38095_i (EC 2.3.1.129), encoded by MetaCyc_GHVA_192_MONOMER.